A KEGG organism pathway
Organism: Pimephales promelas (fathead minnow) (Eukaryotes > Animals > Fishes > Cypriniformes) (part 3 of 14)
Genes are placed on KEGG's reference pathway by orthology. The organism may not use every step.

Reaction sequence 14:
Step 5: (GlcNAc)5 (Man)3 (Asn)1 <=> (GlcNAc)6 (Man)3 (Asn)1. UDP-N-acetyl-D-glucosamine + G00020 <=> UDP + G00021 (R05991, EC 2.4.1.155). Catalysed by alpha-1,3(6)-mannosylglycoprotein beta-1,6-N-acetyl-glucosaminyltransferase: mgat5 (120486519); mannosyl alpha-1,6-glycoprotein beta-1,6-N-acetyl-glucosaminyltransferase, isozyme B: mgat5b (120484217).
Step 6: (GlcNAc)6 (Man)3 (Asn)1 <=> (GlcNAc)7 (Man)3 (Asn)1. UDP-N-acetyl-D-glucosamine + G00021 <=> UDP + G00022 (R05992, EC 2.4.1.201). Catalysed by alpha-1,3-mannosylglycoprotein beta-1,4-N-acetylglucosaminyltransferase C: zgc:101663 (120473933), mgat4c (120493289).
Step 7: From the product of step 2: (GlcNAc)4 (Man)3 (Asn)1 <=> Core fucose. GDP-L-fucose + G00015 <=> GDP + Core fucose (R05988, EC 2.4.1.68). Catalysed by glycoprotein 6-alpha-L-fucosyltransferase: fut8a (120480613), fut8b (120491948).
Step 8: Core fucose <=> (Gal)2 (GlcNAc)4 (LFuc)1 (Man)3 (Asn)1. 2 UDP-D-galactose + Core fucose <=> 2 UDP + G00017 (R05989, EC 2.4.1.38). Catalysed by beta-1,4-galactosyltransferase 1: b4galt1l (120460852), b4galt1 (120478308); beta-1,4-galactosyltransferase 2: b4galt2 (120490921); beta-1,4-galactosyltransferase 3: si:dkey-199f5.8 (120462254), b4galt3 (120463390).
Step 9: (Gal)2 (GlcNAc)4 (LFuc)1 (Man)3 (Asn)1 <=> DS 3. 2 CMP-N-acetylneuraminate + G00017 <=> 2 CMP + DS 3 (R05990, EC 2.4.3.1). Catalysed by beta-galactoside alpha-2,6-sialyltransferase (sialyltransferase 1): st6gal1 (120494534).

Reaction sequence 15:
Step 1: AMP <=> IMP. AMP + H2O <=> IMP + Ammonia (R00181, EC 3.5.4.6). Catalysed by AMP deaminase: ampd2b (120469107), ampd1 (120474684), ampd2a (120486428), ampd3a (120492690), ampd3b (120494106), 120494107.
Step 2: IMP <=> Inosine. IMP + H2O <=> Inosine + Orthophosphate (R01126, EC 3.1.3.5). Catalysed by 5'-nucleotidase: nt5c2b (120468802), nt5c1ab (120475764), nt5c1ba (120479810), nt5c2a (120479842), nt5m (120480882), nt5c2l1 (120482515), nt5c1aa (120485309), nt5c1bb (120494244); 5'-nucleotidase: nt5e (120495496).
Step 3: From the substrate of step 1: AMP <=> Adenosine. AMP + H2O <=> Adenosine + Orthophosphate (R00183, EC 3.1.3.5). Catalysed by 5'-nucleotidase: nt5c2b, nt5c1ab, nt5c1ba, nt5c2a, nt5m, nt5c2l1, nt5c1aa, nt5c1bb; 5'-nucleotidase: nt5e.
Step 4: Adenosine <=> Inosine. Adenosine + H2O <=> Inosine + Ammonia (R01560, EC 3.5.4.4). Catalysed by adenosine deaminase: ada (120462974); purine-nucleoside/S-methyl-5'-thioadenosine phosphorylase / adenosine deaminase: lacc1; adenosine deaminase CECR1: ada2a (120458992), ada2b (120476598).
Step 5: Inosine <=> Hypoxanthine. Inosine + Orthophosphate <=> Hypoxanthine + alpha-D-Ribose 1-phosphate (R01863, EC 2.4.2.1). Catalysed by purine-nucleoside phosphorylase: pnp5a (120469902), pnp5b (120471302), pnp4b (120484680), pnp6 (120487831), pnp4a (120495295); purine-nucleoside/S-methyl-5'-thioadenosine phosphorylase / adenosine deaminase: lacc1.
Step 6: Hypoxanthine <=> Xanthine. Hypoxanthine + NAD+ + H2O <=> Xanthine + NADH + H+ (R01768, EC 1.17.1.4). Catalysed by xanthine dehydrogenase/oxidase: xdh (120481705). Alternatively: Hypoxanthine + Oxygen + H2O <=> Xanthine + Hydrogen peroxide (R01769, EC 1.17.3.2). Catalysed by xanthine dehydrogenase/oxidase: xdh.
Step 7: Xanthine <=> Urate. Xanthine + NAD+ + H2O <=> Urate + NADH + H+ (R02103, EC 1.17.1.4). Catalysed by xanthine dehydrogenase/oxidase: xdh. Alternatively: Xanthine + H2O + Oxygen <=> Urate + Hydrogen peroxide (R02107, EC 1.17.3.2). Catalysed by xanthine dehydrogenase/oxidase: xdh.

Reaction sequence 16:
Step 1: ADP <=> dADP. dADP + Thioredoxin disulfide + H2O <=> Thioredoxin + ADP (R02017, EC 1.17.4.1). Catalysed by ribonucleoside-diphosphate reductase subunit M1: rrm1 (120494659); ribonucleoside-diphosphate reductase subunit M2: rrm2b (120485123), rrm2 (120494002).
Step 2: dADP <=> dATP. ATP + dADP <=> ADP + dATP (R01137, EC 2.7.4.6). Catalysed by nucleoside-diphosphate kinase: nme6 (120470569), nme2a (120471532), nme4 (120473120), 120484956, nme4 (120489536), nme3 (120489975), nme7 (120493128); adenylate/nucleoside-diphosphate kinase: ak9 (120494172).
Step 3: New starting compound: GDP <=> dGDP. dGDP + Thioredoxin disulfide + H2O <=> GDP + Thioredoxin (R02019, EC 1.17.4.1). Catalysed by ribonucleoside-diphosphate reductase subunit M1: rrm1; ribonucleoside-diphosphate reductase subunit M2: rrm2b, rrm2.
Step 4: dGDP <=> dGTP. ATP + dGDP <=> ADP + dGTP (R01857, EC 2.7.4.6). Catalysed by nucleoside-diphosphate kinase: nme6, nme2a, nme4, 120484956, nme3, nme7; adenylate/nucleoside-diphosphate kinase: ak9.
Step 5: New starting compound: CDP <=> dCDP. dCDP + Thioredoxin disulfide + H2O <=> Thioredoxin + CDP (R02024, EC 1.17.4.1). Catalysed by ribonucleoside-diphosphate reductase subunit M1: rrm1; ribonucleoside-diphosphate reductase subunit M2: rrm2b, rrm2.
Step 6: dCDP <=> dCTP. ATP + dCDP <=> ADP + dCTP (R02326, EC 2.7.4.6). Catalysed by nucleoside-diphosphate kinase: nme6, nme2a, nme4, 120484956, nme3, nme7; adenylate/nucleoside-diphosphate kinase: ak9.
Step 7: New starting compound: UDP <=> dUDP. dUDP + Thioredoxin disulfide + H2O <=> Thioredoxin + UDP (R02018, EC 1.17.4.1). Catalysed by ribonucleoside-diphosphate reductase subunit M1: rrm1; ribonucleoside-diphosphate reductase subunit M2: rrm2b, rrm2.
Step 8: dUDP <=> dUTP. ATP + dUDP <=> ADP + dUTP (R02331, EC 2.7.4.6). Catalysed by nucleoside-diphosphate kinase: nme6, nme2a, nme4, 120484956, nme3, nme7; adenylate/nucleoside-diphosphate kinase: ak9.

Reaction sequence 17 (genes listed for only part of it):
Step 1: UDP-glucose <=> UDP-glucuronate. UDP-glucose + H2O + 2 NAD+ <=> UDP-glucuronate + 2 NADH + 2 H+ (R00286, EC 1.1.1.22). Catalysed by UDPglucose 6-dehydrogenase: ugdh (120494286).
Step 2: UDP-glucuronate <=> beta-D-Glucuronoside. UDP-glucuronate + ROH <=> UDP + beta-D-Glucuronoside (R01383, EC 2.4.1.17). Catalysed by glucuronosyltransferase: 120462993, 120462994, 120466886, 120467027, 120467028, ugt5a1 (120469192), ugt5a5 (120469193), ugt5a2 (120469194), 120469683, ugt5g1 (120470231), 120472094, 120473876, 120473877, ugt5e1 (120473987), ugt5d1 (120476486), ugt1b1 (120480385), 120480387, 120480388, ugt5g2 (120481845), 120487361, ugt5f1 (120487573), 120488192.
Step 3: beta-D-Glucuronoside <=> D-Glucuronate. H2O + beta-D-Glucuronoside <=> D-Glucuronate + Alcohol (R01478, EC 3.2.1.31). Catalysed by beta-glucuronidase: gusb (120471679); klotho: kl (120482183).
Step 4: D-Glucuronate <=> L-Gulonate. L-Gulonate + NADP+ <=> D-Glucuronate + NADPH + H+ (R01481, EC 1.1.1.2). Catalysed by alcohol dehydrogenase (NADP+): akr1a1b (120460100).
Step 5: L-Gulonate <=> 3-Dehydro-L-gulonate. L-Gulonate + NAD+ <=> 3-Dehydro-L-gulonate + NADH + H+ (R02640, EC 1.1.1.45). Catalysed by L-gulonate 3-dehydrogenase: cryl1 (120467043).
Step 6: 3-Dehydro-L-gulonate <=> L-Xylulose. Reaction R01905. No gene is listed for this step.
Step 7: L-Xylulose <=> Xylitol. Xylitol + NADP+ <=> L-Xylulose + NADPH + H+ (R01904, EC 1.1.1.10). Catalysed by L-xylulose reductase: 120468983, dcxr (120469016).
Step 8: Xylitol <=> D-Xylulose. Xylitol + NAD+ <=> D-Xylulose + NADH + H+ (R01896, EC 1.1.1.14). Catalysed by L-iditol 2-dehydrogenase: sord (120488952).
Step 9: D-Xylulose <=> D-Xylulose 5-phosphate. ATP + D-Xylulose <=> ADP + D-Xylulose 5-phosphate (R01639, EC 2.7.1.17). Catalysed by xylulokinase: xylb (120488052).

Reaction sequence 18 (genes listed for only part of it):
Step 1: Heparan sulfate <=> (GlcA)2 (GlcN)1 (GlcNAc)1 (LIdoA)1 (S)4. Heparan sulfate + H2O <=> Heparan sulfate + G13034 (R07811, EC 3.2.1.166, 3.2.1.-). Catalysed by heparanase: hpse (120490755); heparanase 2: hpse2 (120468616).
Step 2: (GlcA)2 (GlcN)1 (GlcNAc)1 (LIdoA)1 (S)4 <=> (GlcA)2 (GlcN)1 (GlcNAc)1 (LIdoA)1 (S)3. G13034 + H2O <=> G13035 + Sulfate (R07812, EC 3.1.6.13). Catalysed by iduronate 2-sulfatase: ids (120481585).
Step 3: (GlcA)2 (GlcN)1 (GlcNAc)1 (LIdoA)1 (S)3 <=> (GlcA)2 (GlcN)1 (GlcNAc)1 (S)3. G13035 + H2O <=> G13036 + L-Iduronic acid (R07813, EC 3.2.1.76). Catalysed by L-iduronidase: idua (120469924).
Step 4: (GlcA)2 (GlcN)1 (GlcNAc)1 (S)3 <=> (GlcA)2 (GlcN)1 (GlcNAc)1 (S)2. G13036 + H2O <=> G13037 + Sulfate (R07814, EC 3.10.1.1). Catalysed by N-sulfoglucosamine sulfohydrolase: sgsh (120486316).
Step 5: (GlcA)2 (GlcN)1 (GlcNAc)1 (S)2 <=> (GlcA)2 (GlcNAc)2 (S)2. Acetyl-CoA + G13037 <=> CoA + G13038 (R07815, EC 2.3.1.78). Catalysed by heparan-alpha-glucosaminide N-acetyltransferase: hgsnat (120481193).
Step 6: (GlcA)2 (GlcNAc)2 (S)2 <=> (GlcA)2 (GlcNAc)1 (S)2. G13038 + H2O <=> G13039 + N-Acetyl-D-glucosamine (R07816, EC 3.2.1.50). Catalysed by alpha-N-acetylglucosaminidase: naglu (120488394).
Step 7: (GlcA)2 (GlcNAc)1 (S)2 <=> (GlcA)2 (GlcNAc)1 (S)1. Reaction R07817. No gene is listed for this step.
Step 8: (GlcA)2 (GlcNAc)1 (S)1 <=> (GlcA)1 (GlcNAc)1 (S)1. G13040 + H2O <=> G09660 + D-Glucuronate (R07818, EC 3.2.1.31). Catalysed by beta-glucuronidase: gusb.
Step 9: (GlcA)1 (GlcNAc)1 (S)1 <=> (GlcA)1 (GlcNAc)1. G09660 + H2O <=> G02632 + Sulfate (R07819, EC 3.1.6.14). Catalysed by N-acetylglucosamine-6-sulfatase: gnsa (120476599), gnsb (120482716).

Reaction sequence 19:
Step 1: (6Z,9Z,12Z,15Z,18Z,21Z)-Tetracosahexaenoyl-CoA => (2E,6Z,9Z,12Z,15Z,18Z,21Z)-Tetracosaheptaenoyl-CoA. (6Z,9Z,12Z,15Z,18Z,21Z)-Tetracosahexaenoyl-CoA + Oxygen <=> (2E,6Z,9Z,12Z,15Z,18Z,21Z)-Tetracosaheptaenoyl-CoA + Hydrogen peroxide (R07934, EC 1.3.3.6). Catalysed by acyl-CoA oxidase: acox1, acox3.
Step 2: (2E,6Z,9Z,12Z,15Z,18Z,21Z)-Tetracosaheptaenoyl-CoA => (3R,6Z,9Z,12Z,15Z,18Z,21Z)-3-Hydroxytetracosahexaenoyl-CoA. (3R,6Z,9Z,12Z,15Z,18Z,21Z)-3-Hydroxytetracosahexaenoyl-CoA <=> (2E,6Z,9Z,12Z,15Z,18Z,21Z)-Tetracosaheptaenoyl-CoA + H2O (R07935, EC 4.2.1.119). Catalysed by (3R)-3-hydroxyacyl-CoA dehydrogenase / 3a,7a,12a-trihydroxy-5b-cholest-24-enoyl-CoA hydratase / enoyl-CoA hydratase 2: hsd17b4 (120475505).
Step 3: (3R,6Z,9Z,12Z,15Z,18Z,21Z)-3-Hydroxytetracosahexaenoyl-CoA => (6Z,9Z,12Z,15Z,18Z,21Z)-3-Oxotetracosahexaenoyl-CoA. (3R,6Z,9Z,12Z,15Z,18Z,21Z)-3-Hydroxytetracosahexaenoyl-CoA + NAD+ <=> (6Z,9Z,12Z,15Z,18Z,21Z)-3-Oxotetracosahexaenoyl-CoA + NADH + H+ (R07936, EC 1.1.1.-). Catalysed by (3R)-3-hydroxyacyl-CoA dehydrogenase / 3a,7a,12a-trihydroxy-5b-cholest-24-enoyl-CoA hydratase / enoyl-CoA hydratase 2: hsd17b4.
Step 4: (6Z,9Z,12Z,15Z,18Z,21Z)-3-Oxotetracosahexaenoyl-CoA => (4Z,7Z,10Z,13Z,16Z,19Z)-Docosahexaenoyl-CoA. (4Z,7Z,10Z,13Z,16Z,19Z)-Docosahexaenoyl-CoA + Acetyl-CoA <=> CoA + (6Z,9Z,12Z,15Z,18Z,21Z)-3-Oxotetracosahexaenoyl-CoA (R07937, EC 2.3.1.16, 2.3.1.176). Catalysed by acetyl-CoA acyltransferase 1: acaa1; sterol carrier protein 2: scp2a (120471423).
Step 5: New starting compound: (6Z,9Z,12Z,15Z,18Z)-Tetracosapentaenoyl-CoA => (2E,6Z,9Z,12Z,15Z,18Z)-Tetracosahexaenoyl-CoA. (6Z,9Z,12Z,15Z,18Z)-Tetracosapentaenoyl-CoA + Oxygen <=> (2E,6Z,9Z,12Z,15Z,18Z)-Tetracosahexaenoyl-CoA + Hydrogen peroxide (R07950, EC 1.3.3.6). Catalysed by acyl-CoA oxidase: acox1, acox3.
Step 6: (2E,6Z,9Z,12Z,15Z,18Z)-Tetracosahexaenoyl-CoA => (3R,6Z,9Z,12Z,15Z,18Z)-3-Hydroxytetracosapentaenoyl-CoA. (3R,6Z,9Z,12Z,15Z,18Z)-3-Hydroxytetracosapentaenoyl-CoA <=> (2E,6Z,9Z,12Z,15Z,18Z)-Tetracosahexaenoyl-CoA + H2O (R07951, EC 4.2.1.119). Catalysed by (3R)-3-hydroxyacyl-CoA dehydrogenase / 3a,7a,12a-trihydroxy-5b-cholest-24-enoyl-CoA hydratase / enoyl-CoA hydratase 2: hsd17b4.
Step 7: (3R,6Z,9Z,12Z,15Z,18Z)-3-Hydroxytetracosapentaenoyl-CoA => (6Z,9Z,12Z,15Z,18Z)-3-Oxotetracosapentaenoyl-CoA. (3R,6Z,9Z,12Z,15Z,18Z)-3-Hydroxytetracosapentaenoyl-CoA + NAD+ <=> (6Z,9Z,12Z,15Z,18Z)-3-Oxotetracosapentaenoyl-CoA + NADH + H+ (R07952, EC 1.1.1.-). Catalysed by (3R)-3-hydroxyacyl-CoA dehydrogenase / 3a,7a,12a-trihydroxy-5b-cholest-24-enoyl-CoA hydratase / enoyl-CoA hydratase 2: hsd17b4.
Step 8: (6Z,9Z,12Z,15Z,18Z)-3-Oxotetracosapentaenoyl-CoA => (4Z,7Z,10Z,13Z,16Z)-Docosapentaenoyl-CoA. (4Z,7Z,10Z,13Z,16Z)-Docosapentaenoyl-CoA + Acetyl-CoA <=> CoA + (6Z,9Z,12Z,15Z,18Z)-3-Oxotetracosapentaenoyl-CoA (R07953, EC 2.3.1.16, 2.3.1.176). Catalysed by acetyl-CoA acyltransferase 1: acaa1; sterol carrier protein 2: scp2a.

Reaction sequence 20 (genes listed for only part of it):
Step 1: 4-Hydroxybenzoate + all-trans-Polyprenyl diphosphate <=> 4-Hydroxy-3-polyprenylbenzoate. all-trans-Polyprenyl diphosphate + 4-Hydroxybenzoate <=> 4-Hydroxy-3-polyprenylbenzoate + Diphosphate (R05000, EC 2.5.1.39). Catalysed by 4-hydroxybenzoate polyprenyltransferase: coq2 (120472045).
Step 2: 4-Hydroxy-3-polyprenylbenzoate <=> 3,4-Dihydroxy-5-polyprenylbenzoate. 4-Hydroxy-3-polyprenylbenzoate + 2 Reduced [2Fe-2S] ferredoxin + Oxygen + 2 H+ <=> 3,4-Dihydroxy-5-polyprenylbenzoate + 2 Oxidized [2Fe-2S] ferredoxin + H2O (R08770, EC 1.14.15.45). Catalysed by 4-hydroxy-3-polyprenylbenzoate 5-hydroxylase / 2-methoxy-6-polyprenylphenol 4-hydroxylase: coq6 (120476045).
Step 3: 3,4-Dihydroxy-5-polyprenylbenzoate <=> 3-Methoxy-4-hydroxy-5-polyprenylbenzoate. 3,4-Dihydroxy-5-polyprenylbenzoate + S-Adenosyl-L-methionine <=> 3-Methoxy-4-hydroxy-5-polyprenylbenzoate + S-Adenosyl-L-homocysteine (R08771, EC 2.1.1.114). Catalysed by polyprenyldihydroxybenzoate methyltransferase / 3-demethylubiquinol 3-O-methyltransferase: coq3 (120484812).
Step 4: 3-Methoxy-4-hydroxy-5-polyprenylbenzoate <=> 2-Polyprenyl-6-methoxyphenol. 3-Methoxy-4-hydroxy-5-polyprenylbenzoate <=> 2-Polyprenyl-6-methoxyphenol + CO2 (R08772, EC 4.1.1.130). Catalysed by 4-hydroxy-3-methoxy-5-polyprenylbenzoate decarboxylase: coq4 (120471955).
Step 5: 2-Polyprenyl-6-methoxyphenol <=> 2-Methoxy-6-all-trans-polyprenyl-1,4-benzoquinol. 2-Polyprenyl-6-methoxyphenol + 2 Reduced [2Fe-2S] ferredoxin + Oxygen + 2 H+ <=> 2-Methoxy-6-all-trans-polyprenyl-1,4-benzoquinol + 2 Oxidized [2Fe-2S] ferredoxin + H2O (R13426, EC 1.14.15.46). Catalysed by 4-hydroxy-3-polyprenylbenzoate 5-hydroxylase / 2-methoxy-6-polyprenylphenol 4-hydroxylase: coq6.
Step 6: 2-Methoxy-6-all-trans-polyprenyl-1,4-benzoquinol <=> 5-Methoxy-2-methyl-3-(all-trans-polyprenyl)benzene-1,4-diol. S-Adenosyl-L-methionine + 2-Methoxy-6-all-trans-polyprenyl-1,4-benzoquinol <=> S-Adenosyl-L-homocysteine + 5-Methoxy-2-methyl-3-(all-trans-polyprenyl)benzene-1,4-diol (R09737, EC 2.1.1.201). Catalysed by 2-methoxy-6-polyprenyl-1,4-benzoquinol methylase: coq5 (120488918).
Step 7: 5-Methoxy-2-methyl-3-(all-trans-polyprenyl)benzene-1,4-diol => 2-Polyprenyl-3-methyl-6-methoxy-1,4-benzoquinone. Reaction R13456. No gene is listed for this step.
Step 8: 2-Polyprenyl-3-methyl-6-methoxy-1,4-benzoquinone <=> 2-Polyprenyl-3-methyl-5-hydroxy-6-methoxy-1,4-benzoquinone. 2-Polyprenyl-3-methyl-6-methoxy-1,4-benzoquinone + NADH + Oxygen <=> 2-Polyprenyl-3-methyl-5-hydroxy-6-methoxy-1,4-benzoquinone + NAD+ + H2O (R13408, EC 1.14.13.253). Catalysed by 3-demethoxyubiquinone 3-hydroxylase (NADH): 120489352, coq7 (120491296).
Step 9: 2-Polyprenyl-3-methyl-5-hydroxy-6-methoxy-1,4-benzoquinone <=> Ubiquinone. 2-Polyprenyl-3-methyl-5-hydroxy-6-methoxy-1,4-benzoquinone + S-Adenosyl-L-methionine <=> Ubiquinone + S-Adenosyl-L-homocysteine (R08781, EC 2.1.1.64). Catalysed by polyprenyldihydroxybenzoate methyltransferase / 3-demethylubiquinol 3-O-methyltransferase: coq3.

Reaction sequence 21:
Step 1: Acetyl-CoA <=> Acetoacetyl-CoA. Reaction R00238 (acat1, acat2, acaa2, hadhb, acaa1), as in step 28 of reaction sequence 2.
Step 2: Acetoacetyl-CoA + Acetyl-CoA <=> (S)-3-Hydroxy-3-methylglutaryl-CoA. (S)-3-Hydroxy-3-methylglutaryl-CoA + CoA <=> Acetyl-CoA + H2O + Acetoacetyl-CoA (R01978, EC 2.3.3.10). Catalysed by hydroxymethylglutaryl-CoA synthase: hmgcs1 (120482616).
Step 3: (S)-3-Hydroxy-3-methylglutaryl-CoA <=> (R)-Mevalonate. (R)-Mevalonate + CoA + 2 NADP+ <=> (S)-3-Hydroxy-3-methylglutaryl-CoA + 2 NADPH + 2 H+ (R02082, EC 1.1.1.34). Catalysed by hydroxymethylglutaryl-CoA reductase (NADPH): hmgcrb (120471286), hmgcra (120471903).
Step 4: (R)-Mevalonate <=> (R)-5-Phosphomevalonate. ATP + (R)-Mevalonate <=> ADP + (R)-5-Phosphomevalonate (R02245, EC 2.7.1.36). Catalysed by mevalonate kinase: mvk (120470327).
Step 5: (R)-5-Phosphomevalonate <=> (R)-5-Diphosphomevalonate. ATP + (R)-5-Phosphomevalonate <=> ADP + (R)-5-Diphosphomevalonate (R03245, EC 2.7.4.2). Catalysed by phosphomevalonate kinase: pmvk (120476302).
Step 6: (R)-5-Diphosphomevalonate <=> Isopentenyl diphosphate. ATP + (R)-5-Diphosphomevalonate <=> ADP + Orthophosphate + Isopentenyl diphosphate + CO2 (R01121, EC 4.1.1.33). Catalysed by diphosphomevalonate decarboxylase: mvda (120488651).
Step 7: Isopentenyl diphosphate <=> Dimethylallyl diphosphate (R01123, EC 5.3.3.2). Catalysed by isopentenyl-diphosphate Delta-isomerase: idi1 (120476431).

Reaction sequence 22:
Step 1: Xanthine <=> Urate. Reaction R02103 (xdh), as in step 7 of reaction sequence 15. Alternatively: Reaction R02107 (xdh), as in step 7 of reaction sequence 15.
Step 2: Urate <=> 5-Hydroxyisourate. Urate + Oxygen + H2O <=> 5-Hydroxyisourate + Hydrogen peroxide (R02106, EC 1.7.3.3). Catalysed by urate oxidase: uox (120464182).
Step 3: 5-Hydroxyisourate <=> 5-Hydroxy-2-oxo-4-ureido-2,5-dihydro-1H-imidazole-5-carboxylate. 5-Hydroxyisourate + H2O <=> 5-Hydroxy-2-oxo-4-ureido-2,5-dihydro-1H-imidazole-5-carboxylate (R06601, EC 3.5.2.17). Catalysed by 5-hydroxyisourate hydrolase: urahb (120481147), uraha (120486065).
Step 4: 5-Hydroxy-2-oxo-4-ureido-2,5-dihydro-1H-imidazole-5-carboxylate <=> (S)-Allantoin. 5-Hydroxy-2-oxo-4-ureido-2,5-dihydro-1H-imidazole-5-carboxylate <=> (S)-Allantoin + CO2 (R06604, EC 4.1.1.97). Catalysed by 2-oxo-4-hydroxy-4-carboxy-5-ureidoimidazoline decarboxylase: urad (120476079).
Step 5: (S)-Allantoin <=> Allantoate. (S)-Allantoin + H2O <=> Allantoate (R02425, EC 3.5.2.5). Catalysed by allantoinase: 120493173.
Step 6: Allantoate <=> Urea. Allantoate + H2O <=> (S)-Ureidoglycolate + Urea (R02422, EC 3.5.3.4). Catalysed by allantoicase: allc (120493733).

Reaction sequence 23 (genes listed for only part of it):
Step 1: Glycine <=> 5-Aminolevulinate. Succinyl-CoA + Glycine <=> 5-Aminolevulinate + CoA + CO2 (R00830, EC 2.3.1.37). Catalysed by 5-aminolevulinate synthase: alas1 (120467741), alas2 (120485380).
Step 2: 5-Aminolevulinate <=> Porphobilinogen. Reaction R00036. No gene is listed for this step.
Step 3: Porphobilinogen <=> Hydroxymethylbilane. 4 Porphobilinogen + H2O <=> Hydroxymethylbilane + 4 Ammonia (R00084, EC 2.5.1.61). Catalysed by hydroxymethylbilane synthase: hmbsa (120469617), hmbsb (120478559).
Step 4: Hydroxymethylbilane <=> Uroporphyrinogen III. Hydroxymethylbilane <=> Uroporphyrinogen III + H2O (R03165, EC 4.2.1.75). Catalysed by uroporphyrinogen-III synthase: uros (120462596).
Step 5: Uroporphyrinogen III <=> Coproporphyrinogen III. Uroporphyrinogen III <=> Coproporphyrinogen III + 4 CO2 (R03197, EC 4.1.1.37). Catalysed by uroporphyrinogen decarboxylase: urod (120482174).
Step 6: Coproporphyrinogen III <=> Protoporphyrinogen IX. Coproporphyrinogen III + Oxygen <=> Protoporphyrinogen IX + 2 CO2 + 2 H2O (R03220, EC 1.3.3.3). Catalysed by coproporphyrinogen III oxidase: cpox (120482464).
Step 7: Protoporphyrinogen IX <=> Protoporphyrin. Protoporphyrinogen IX + 3 Oxygen <=> Protoporphyrin + 3 Hydrogen peroxide (R03222, EC 1.3.3.4). Catalysed by protoporphyrinogen/coproporphyrinogen III oxidase: ppox (120462197).
Step 8: Protoporphyrin <=> Heme. Protoporphyrin + Fe2+ <=> Heme + 2 H+ (R00310, EC 4.98.1.1). Catalysed by protoporphyrin/coproporphyrin ferrochelatase: fech (120464420).

Reaction sequence 24:
Step 1: Cholesterol <=> 20alpha-Hydroxycholesterol. Cholesterol + Oxygen + 2 H+ + 2 Reduced adrenal ferredoxin <=> 20alpha-Hydroxycholesterol + H2O + 2 Oxidized adrenal ferredoxin (R01454, EC 1.14.15.6). Catalysed by cholesterol monooxygenase (side-chain-cleaving): 120495594.
Step 2: 20alpha-Hydroxycholesterol <=> 20alpha,22beta-Dihydroxycholesterol. 20alpha-Hydroxycholesterol + Oxygen + 2 Reduced adrenal ferredoxin + 2 H+ <=> 20alpha,22beta-Dihydroxycholesterol + H2O + 2 Oxidized adrenal ferredoxin (R04854, EC 1.14.15.6). Catalysed by cholesterol monooxygenase (side-chain-cleaving): 120495594.
Step 3: From the substrate of step 1: Cholesterol <=> 22(R)-Hydroxycholesterol. Cholesterol + Oxygen + 2 Reduced adrenal ferredoxin + 2 H+ <=> 22(R)-Hydroxycholesterol + H2O + 2 Oxidized adrenal ferredoxin (R02723, EC 1.14.15.6). Catalysed by cholesterol monooxygenase (side-chain-cleaving): 120495594.
Step 4: 22(R)-Hydroxycholesterol <=> 20alpha,22beta-Dihydroxycholesterol. 22(R)-Hydroxycholesterol + Oxygen + 2 Reduced adrenal ferredoxin + 2 H+ <=> 20alpha,22beta-Dihydroxycholesterol + H2O + 2 Oxidized adrenal ferredoxin (R04855, EC 1.14.15.6). Catalysed by cholesterol monooxygenase (side-chain-cleaving): 120495594.
Step 5: 20alpha,22beta-Dihydroxycholesterol <=> Pregnenolone. 20alpha,22beta-Dihydroxycholesterol + Oxygen + 2 Reduced adrenal ferredoxin + 2 H+ <=> 4-Methylpentanal + Pregnenolone + 2 H2O + 2 Oxidized adrenal ferredoxin (R03933, EC 1.14.15.6). Catalysed by cholesterol monooxygenase (side-chain-cleaving): 120495594.
Step 6: Pregnenolone <=> Progesterone. Pregnenolone + NAD+ <=> Progesterone + NADH + H+ (R02216, EC 1.1.1.145, 5.3.3.1). Catalysed by 3beta-hydroxy-Delta5-steroid dehydrogenase / steroid Delta-isomerase: hsd3b1 (120466714).

Reaction sequence 25:
Step 1: Uracil <=> 5,6-Dihydrouracil. 5,6-Dihydrouracil + NADP+ <=> Uracil + NADPH + H+ (R00978, EC 1.3.1.2). Catalysed by dihydropyrimidine dehydrogenase (NADP+): dpyda (120478773), dpydb (120483195).
Step 2: 5,6-Dihydrouracil <=> 3-Ureidopropionate. 5,6-Dihydrouracil + H2O <=> 3-Ureidopropionate (R02269, EC 3.5.2.2). Catalysed by dihydropyrimidinase: dpys (120462258).
Step 3: 3-Ureidopropionate <=> beta-Alanine. 3-Ureidopropionate + H2O <=> beta-Alanine + CO2 + Ammonia (R00905, EC 3.5.1.6). Catalysed by beta-ureidopropionase: upb1 (120484556).
Step 4: New starting compound: Thymine <=> (R)-5,6-Dihydrothymine. (R)-5,6-Dihydrothymine + NADP+ <=> Thymine + NADPH + H+ (R01415, EC 1.3.1.2). Catalysed by dihydropyrimidine dehydrogenase (NADP+): dpyda, dpydb.
Step 5: (R)-5,6-Dihydrothymine <=> (R)-3-Ureidoisobutyrate. (R)-5,6-Dihydrothymine + H2O <=> (R)-3-Ureidoisobutyrate (R03055, EC 3.5.2.2). Catalysed by dihydropyrimidinase: dpys.
Step 6: (R)-3-Ureidoisobutyrate <=> (R)-3-Amino-2-methylpropanoate. (R)-3-Ureidoisobutyrate + H2O <=> (R)-3-Amino-2-methylpropanoate + CO2 + Ammonia (R04666, EC 3.5.1.6). Catalysed by beta-ureidopropionase: upb1.

Reaction sequence 26 (genes listed for only part of it):
Step 1: L-Tryptophan <=> L-Formylkynurenine. L-Tryptophan + Oxygen <=> L-Formylkynurenine (R00678, EC 1.13.11.11, 1.13.11.52). Catalysed by tryptophan 2,3-dioxygenase: 120474314, tdo2b (120480232); indoleamine 2,3-dioxygenase: ido1 (120481312).
Step 2: L-Formylkynurenine <=> L-Kynurenine. L-Formylkynurenine + H2O <=> Formate + L-Kynurenine (R01959, EC 3.5.1.9). Catalysed by arylformamidase: afmid (120491974).
Step 3: L-Kynurenine <=> 3-Hydroxy-L-kynurenine. L-Kynurenine + Oxygen + NADPH + H+ <=> 3-Hydroxy-L-kynurenine + NADP+ + H2O (R01960, EC 1.14.13.9). Catalysed by kynurenine 3-monooxygenase: kmo (120479379).
Step 4: 3-Hydroxy-L-kynurenine <=> 3-Hydroxyanthranilate. Reaction R02668. No gene is listed for this step.
Step 5: 3-Hydroxyanthranilate <=> 2-Amino-3-carboxymuconate semialdehyde. 3-Hydroxyanthranilate + Oxygen <=> 2-Amino-3-carboxymuconate semialdehyde (R02665, EC 1.13.11.6). Catalysed by 3-hydroxyanthranilate 3,4-dioxygenase: haao (120463981).
Step 6: 2-Amino-3-carboxymuconate semialdehyde <=> 2-Aminomuconate semialdehyde. 2-Amino-3-carboxymuconate semialdehyde <=> 2-Aminomuconate semialdehyde + CO2 (R04323, EC 4.1.1.45). Catalysed by aminocarboxymuconate-semialdehyde decarboxylase: acmsd (120466973).
Step 7: 2-Aminomuconate semialdehyde <=> 2-Aminomuconate. 2-Aminomuconate semialdehyde + NAD+ + H2O <=> 2-Aminomuconate + H+ + NADH (R03889, EC 1.2.1.32). Catalysed by aminomuconate-semialdehyde dehydrogenase: aldh8a1 (120462901).

Reaction sequence 27:
Step 1: L-Tyrosine <=> 3-(4-Hydroxyphenyl)pyruvate. L-Tyrosine + 2-Oxoglutarate <=> 3-(4-Hydroxyphenyl)pyruvate + L-Glutamate (R00734, EC 2.6.1.1, 2.6.1.5). Catalysed by tyrosine aminotransferase: tat; aspartate aminotransferase, cytoplasmic: got1 (120468606), got1l1 (120486182); aspartate aminotransferase, mitochondrial: got2b (120477276), got2a (120487776). Alternatively: L-Tyrosine + H2O + Oxygen <=> 3-(4-Hydroxyphenyl)pyruvate + Ammonia + Hydrogen peroxide (R00729, EC 1.4.3.2). Catalysed by L-amino-acid oxidase: il4i1 (120478840).
Step 2: 3-(4-Hydroxyphenyl)pyruvate <=> Homogentisate. 3-(4-Hydroxyphenyl)pyruvate + Oxygen <=> Homogentisate + CO2 (R02521, EC 1.13.11.27). Catalysed by 4-hydroxyphenylpyruvate dioxygenase: hpda (120471669), hpdb (120485484).
Step 3: Homogentisate <=> 4-Maleylacetoacetate. Homogentisate + Oxygen <=> 4-Maleylacetoacetate (R02519, EC 1.13.11.5). Catalysed by homogentisate 1,2-dioxygenase: hgd (120488399).
Step 4: 4-Maleylacetoacetate <=> 4-Fumarylacetoacetate (R03181, EC 5.2.1.2). Catalysed by maleylacetoacetate isomerase: gstz1 (120464081).
Step 5: 4-Fumarylacetoacetate <=> Acetoacetate + Fumarate. Acetoacetate + Fumarate <=> 4-Fumarylacetoacetate + H2O (R01364, EC 3.7.1.2). Catalysed by fumarylacetoacetase: fah (120479007).

Reaction sequence 28:
Step 1: GTP <=> Formamidopyrimidine nucleoside triphosphate. GTP + H2O <=> Formamidopyrimidine nucleoside triphosphate (R00428, EC 3.5.4.16). Catalysed by GTP cyclohydrolase IA: gch2 (120471570), gch1 (120479794), 120479804.
Step 2: Formamidopyrimidine nucleoside triphosphate <=> 2,5-Diaminopyrimidine nucleoside triphosphate. Formamidopyrimidine nucleoside triphosphate + H2O <=> 2,5-Diaminopyrimidine nucleoside triphosphate + Formate (R05046, EC 3.5.4.16). Catalysed by GTP cyclohydrolase IA: gch2, gch1, 120479804.
Step 3: 2,5-Diaminopyrimidine nucleoside triphosphate <=> 2,5-Diamino-6-(5'-triphosphoryl-3',4'-trihydroxy-2'-oxopentyl)-amino-4-oxopyrimidine (R05048, EC 3.5.4.16). Catalysed by GTP cyclohydrolase IA: gch2, gch1, 120479804.
Step 4: 2,5-Diamino-6-(5'-triphosphoryl-3',4'-trihydroxy-2'-oxopentyl)-amino-4-oxopyrimidine <=> 7,8-Dihydroneopterin 3'-triphosphate. 7,8-Dihydroneopterin 3'-triphosphate + H2O <=> 2,5-Diamino-6-(5'-triphosphoryl-3',4'-trihydroxy-2'-oxopentyl)-amino-4-oxopyrimidine (R04639, EC 3.5.4.16). Catalysed by GTP cyclohydrolase IA: gch2, gch1, 120479804.
Step 5: 7,8-Dihydroneopterin 3'-triphosphate <=> 6-Pyruvoyltetrahydropterin. 7,8-Dihydroneopterin 3'-triphosphate <=> 6-Pyruvoyltetrahydropterin + Triphosphate (R04286, EC 4.2.3.12). Catalysed by 6-pyruvoyltetrahydropterin/6-carboxytetrahydropterin synthase: pts (120464411).
Step 6: 6-Pyruvoyltetrahydropterin <=> Tetrahydrobiopterin. Tetrahydrobiopterin + 2 NADP+ <=> 6-Pyruvoyltetrahydropterin + 2 NADPH + 2 H+ (R08208, EC 1.1.1.153). Catalysed by sepiapterin reductase: sprb (120464079), spra (120471739).

Reaction sequence 29:
Step 1: UDP <=> dUDP. Reaction R02018 (rrm1, rrm2b, rrm2), as in step 7 of reaction sequence 16.
Step 2: dUDP <=> dUTP. Reaction R02331 (nme6, nme2a, nme4, 120484956, nme3, nme7, ak9), as in step 8 of reaction sequence 16.
Step 3: dUTP <=> dUMP. dUTP + H2O <=> dUMP + Diphosphate (R02100, EC 3.6.1.23). Catalysed by dUTP diphosphatase: dut (120487761).
Step 4: dUMP <=> dTMP. dUMP + 5,10-Methylenetetrahydrofolate <=> Dihydrofolate + dTMP (R02101, EC 2.1.1.45). Catalysed by thymidylate synthase: tyms (120477376).
Step 5: dTMP <=> dTDP. ATP + dTMP <=> ADP + dTDP (R02094, EC 2.7.4.9). Catalysed by dTMP kinase: dtymk (120493115).
Step 6: dTDP <=> dTTP. ATP + dTDP <=> ADP + dTTP (R02093, EC 2.7.4.6). Catalysed by nucleoside-diphosphate kinase: nme6, nme2a, nme4, 120484956, nme3, nme7; adenylate/nucleoside-diphosphate kinase: ak9.

Reaction sequence 30:
Step 1: UDP-N-acetyl-alpha-D-glucosamine <=> N-Acetyl-D-mannosamine. UDP-N-acetyl-alpha-D-glucosamine + H2O <=> N-Acetyl-D-mannosamine + UDP (R00414, EC 3.2.1.183). Catalysed by bifunctional UDP-N-acetylglucosamine 2-epimerase / N-acetylmannosamine kinase: gne (120478304).
Step 2: N-Acetyl-D-mannosamine <=> N-Acetyl-D-mannosamine 6-phosphate. ATP + N-Acetyl-D-mannosamine <=> ADP + N-Acetyl-D-mannosamine 6-phosphate (R02705, EC 2.7.1.60). Catalysed by bifunctional UDP-N-acetylglucosamine 2-epimerase / N-acetylmannosamine kinase: gne.

The pathway described above: Metabolic pathways - Pimephales promelas (fathead minnow)
KEGG pathway pprm01100
